Pathway: Metabolic pathways - Enterobacter sp. E20 (part 3 of 6)
KEGG pathway enx01100
Organism: Enterobacter sp. E20 (Prokaryotes > Bacteria > Enterobacteria > Enterobacter)
Genes are placed on KEGG's reference pathway by orthology. The organism may not use every step.
Only part of this genome's gene assignments is listed here.

[Und-P-alpha-L-Ara4N biosynthesis, UDP-Glc => UDP-L-Ara4FN => Und-P-alpha-L-Ara4N (module M00761, complete in this genome)]
(6) Undecaprenyl phosphate alpha-L-Ara4FN <=> Undecaprenyl phosphate alpha-L-Ara4N. Undecaprenyl phosphate alpha-L-Ara4FN + H2O <=> Undecaprenyl phosphate alpha-L-Ara4N + Formate (R07662, EC 3.5.1.-). Catalysed by undecaprenyl phosphate-alpha-L-ara4FN deformylase: NI40_020905.

[Assimilatory nitrate reduction, nitrate => ammonia (module M00531, complete in this genome)]
(1) Nitrate <=> Nitrite. Nitrite + Acceptor + H2O <=> Nitrate + Reduced acceptor (R00798, EC 1.7.99.-). Catalysed by nitrate reductase / nitrite oxidoreductase, alpha subunit: narZ (NI40_012925); nitrate reductase / nitrite oxidoreductase, beta subunit: narH (NI40_012920); assimilatory nitrate reductase catalytic subunit: NI40_012950; nitrate reductase gamma subunit: narI (NI40_012910).
(2) Nitrite <=> Ammonia. Ammonia + 3 NAD+ + 2 H2O <=> Nitrite + 3 NADH + 3 H+ (R00787, EC 1.7.1.15, 1.7.1.4). Catalysed by nitrite reductase [NAD(P)H]: NI40_012955; nitrite reductase (NADH) large subunit: NI40_020530; nitrite reductase (NADH) small subunit: nirD (NI40_020535). Alternatively: Ammonia + 3 NADP+ + 2 H2O <=> Nitrite + 3 NADPH + 3 H+ (R00789, EC 1.7.1.4). Catalysed by nitrite reductase [NAD(P)H]: NI40_012955.

[Trehalose biosynthesis, D-glucose-1P => trehalose (module M00565, complete in this genome)]
(1) D-Glucose 1-phosphate <=> ADP-glucose. ATP + D-Glucose 1-phosphate <=> Diphosphate + ADP-glucose (R00948, EC 2.7.7.27). Catalysed by glucose-1-phosphate adenylyltransferase: glgC (NI40_020745).
(2) ADP-glucose <=> Amylose. ADP-glucose + Amylose <=> ADP + Amylose (R02421, EC 2.4.1.21). Catalysed by starch synthase: glgA (NI40_020740).
(3) Amylose <=> Starch. Reaction R02110.
(4) Starch <=> Maltodextrin. Starch + n H2O <=> (n+1) Maltodextrin (R11261, EC 3.2.1.68). Catalysed by isoamylase: NI40_011355.
(5) Maltodextrin <=> 1-alpha-D-[(1->4)-alpha-D-Glucosyl](n-1)-alpha-D-glucopyranoside. Reaction R01824.
(6) 1-alpha-D-[(1->4)-alpha-D-Glucosyl](n-1)-alpha-D-glucopyranoside <=> alpha,alpha-Trehalose. Reaction R11256.

[Isoleucine biosynthesis, threonine => 2-oxobutanoate => isoleucine (module M00570, complete in this genome)]
(1) L-Threonine <=> 2-Oxobutanoate. L-Threonine <=> 2-Oxobutanoate + Ammonia (R00996, EC 4.3.1.19). Catalysed by threonine dehydratase: NI40_019460.
(2) 2-Oxobutanoate <=> (S)-2-Aceto-2-hydroxybutanoate. Pyruvate + 2-Oxobutanoate <=> (S)-2-Aceto-2-hydroxybutanoate + CO2 (R08648, EC 2.2.1.6). Catalysed by acetolactate synthase I/III small subunit: NI40_000140, ilvH; acetolactate synthase II small subunit: ilvM.
(3) (S)-2-Aceto-2-hydroxybutanoate => (R)-3-Hydroxy-3-methyl-2-oxopentanoate. Reaction R05069.
(4) (R)-3-Hydroxy-3-methyl-2-oxopentanoate => (R)-2,3-Dihydroxy-3-methylpentanoate. Reaction R05068.
(5) (R)-2,3-Dihydroxy-3-methylpentanoate <=> (S)-3-Methyl-2-oxopentanoic acid. Reaction R05070.
(6) (S)-3-Methyl-2-oxopentanoic acid <=> L-Isoleucine. L-Isoleucine + 2-Oxoglutarate <=> (S)-3-Methyl-2-oxopentanoic acid + L-Glutamate (R02199, EC 2.6.1.42). Catalysed by branched-chain amino acid aminotransferase: NI40_021515.

[Leucine biosynthesis, 2-oxoisovalerate => 2-oxoisocaproate (module M00432, complete in this genome)]
(1) 3-Methyl-2-oxobutanoic acid + Acetyl-CoA <=> alpha-Isopropylmalate. alpha-Isopropylmalate + CoA <=> Acetyl-CoA + 3-Methyl-2-oxobutanoic acid + H2O (R01213, EC 2.3.3.13). Catalysed by 2-isopropylmalate synthase: NI40_003445, NI40_017260.
(2) alpha-Isopropylmalate => (2R,3S)-3-Isopropylmalate. alpha-Isopropylmalate <=> 2-Isopropylmaleate + H2O (R03968, EC 4.2.1.33). Catalysed by 3-isopropylmalate/(R)-2-methylmalate dehydratase large subunit: NI40_003435; 3-isopropylmalate/(R)-2-methylmalate dehydratase small subunit: leuD (NI40_003430). Then: (2R,3S)-3-Isopropylmalate <=> 2-Isopropylmaleate + H2O (R04001, EC 4.2.1.33). Catalysed by 3-isopropylmalate/(R)-2-methylmalate dehydratase large subunit: NI40_003435; 3-isopropylmalate/(R)-2-methylmalate dehydratase small subunit: leuD.
(3) (2R,3S)-3-Isopropylmalate <=> 4-Methyl-2-oxopentanoate. Reaction R04426 then R01652.

[Phosphatidylethanolamine (PE) biosynthesis, PA => PS => PE (module M00093, complete in this genome)]
(1) Phosphatidate <=> CDP-diacylglycerol. CTP + Phosphatidate <=> Diphosphate + CDP-diacylglycerol (R01799, EC 2.7.7.41). Catalysed by phosphatidate cytidylyltransferase: cdsA (NI40_003895).
(2) CDP-diacylglycerol <=> Phosphatidylserine. CDP-diacylglycerol + L-Serine <=> CMP + Phosphatidylserine (R01800, EC 2.7.8.8). Catalysed by CDP-diacylglycerol---serine O-phosphatidyltransferase: pssA (NI40_016765).
(3) Phosphatidylserine <=> Phosphatidylethanolamine. Phosphatidylserine <=> Phosphatidylethanolamine + CO2 (R02055, EC 4.1.1.65). Catalysed by phosphatidylserine decarboxylase: psd (NI40_002110).

[GDP-Man biosynthesis, Fru-6P => GDP-Man (module M01000, complete in this genome)]
(1) D-Fructose 6-phosphate <=> D-Mannose 6-phosphate. D-Mannose 6-phosphate <=> D-Fructose 6-phosphate (R00772, EC 5.3.1.8). Catalysed by mannose-6-phosphate isomerase: NI40_009810.
(2) D-Mannose 6-phosphate <=> D-Mannose 1-phosphate (R01818, EC 5.4.2.8). Catalysed by phosphomannomutase: NI40_014515.
(3) D-Mannose 1-phosphate <=> GDP-mannose. GTP + D-Mannose 1-phosphate <=> Diphosphate + GDP-mannose (R00885, EC 2.7.7.13). Catalysed by mannose-1-phosphate guanylyltransferase: cpsB (NI40_014520), cpsB (NI40_014615).

[Cysteine biosynthesis, serine => cysteine (module M00021, complete in this genome)]
(1) L-Serine <=> O-Acetyl-L-serine. L-Serine + Acetyl-CoA <=> O-Acetyl-L-serine + CoA (R00586, EC 2.3.1.30). Catalysed by serine O-acetyltransferase: cysE (NI40_000615).
(2) O-Acetyl-L-serine + Hydrogen sulfide <=> L-Cysteine. O-Acetyl-L-serine + Hydrogen sulfide <=> L-Cysteine + Acetate (R00897, EC 2.5.1.47). Catalysed by cysteine synthase: NI40_004720.

[Entner-Doudoroff pathway, glucose-6P => glyceraldehyde-3P + pyruvate (module M00008, complete in this genome)]
(1) beta-D-Glucose 6-phosphate <=> D-Glucono-1,5-lactone 6-phosphate. Reaction R02736.
(2) D-Glucono-1,5-lactone 6-phosphate <=> 6-Phospho-D-gluconate. D-Glucono-1,5-lactone 6-phosphate + H2O <=> 6-Phospho-D-gluconate (R02035, EC 3.1.1.31). Catalysed by 6-phosphogluconolactonase: NI40_006230.
(3) 6-Phospho-D-gluconate <=> 2-Dehydro-3-deoxy-6-phospho-D-gluconate. Reaction R02036.
(4) 2-Dehydro-3-deoxy-6-phospho-D-gluconate <=> D-Glyceraldehyde 3-phosphate + Pyruvate (R05605, EC 4.1.2.14). Catalysed by 2-dehydro-3-deoxyphosphogluconate aldolase / (4S)-4-hydroxy-2-oxoglutarate aldolase: NI40_013605.

[Assimilatory sulfate reduction, sulfate => H2S (module M00176, complete in this genome)]
(1) Sulfate <=> Adenylyl sulfate. ATP + Sulfate <=> Diphosphate + Adenylyl sulfate (R00529, EC 2.7.7.4). Catalysed by sulfate adenylyltransferase subunit 1: cysN (NI40_017635).
(2) Adenylyl sulfate <=> 3'-Phosphoadenylyl sulfate. Reaction R00509.
(3) 3'-Phosphoadenylyl sulfate <=> Sulfite. Reaction R02021.
(4) Sulfite <=> Hydrogen sulfide. Hydrogen sulfide + 3 NADP+ + 3 H2O <=> Sulfite + 3 NADPH + 3 H+ (R00858, EC 1.8.1.2). Catalysed by sulfite reductase (NADPH) flavoprotein alpha-component: cysJ (NI40_017665).

[Galactose degradation, Leloir pathway, galactose => alpha-D-glucose-1P (module M00632, complete in this genome)]
(1) D-Galactose <=> alpha-D-Galactose (R10619, EC 5.1.3.3). Catalysed by aldose 1-epimerase: galM (NI40_006175).
(2) alpha-D-Galactose <=> alpha-D-Galactose 1-phosphate. ATP + alpha-D-Galactose <=> ADP + alpha-D-Galactose 1-phosphate (R01092, EC 2.7.1.6). Catalysed by galactokinase: NI40_006180.
(3) alpha-D-Galactose 1-phosphate + UDP-glucose <=> UDP-alpha-D-galactose + D-Glucose 1-phosphate. Reaction R00955.
(4) UDP-alpha-D-galactose <=> UDP-glucose. Reaction R00291.

[Phosphate acetyltransferase-acetate kinase pathway, acetyl-CoA => acetate (module M00579, complete in this genome)]
(1) Acetyl-CoA <=> Acetyl phosphate. Acetyl-CoA + Orthophosphate <=> CoA + Acetyl phosphate (R00230, EC 2.3.1.8). Catalysed by phosphate acetyltransferase: NI40_015630.
(2) Acetyl phosphate <=> Acetate. ATP + Acetate <=> ADP + Acetyl phosphate (R00315, EC 2.7.2.1). Catalysed by acetate kinase: NI40_015625.

[Proline degradation, proline => glutamate (module M00970, complete in this genome)]
(1) L-Proline <=> (S)-1-Pyrroline-5-carboxylate. L-Proline + Quinone <=> (S)-1-Pyrroline-5-carboxylate + Hydroquinone (R01253, EC 1.5.5.2). Catalysed by RHH-type transcriptional regulator, proline utilization regulon repressor / proline dehydrogenase / delta 1-pyrroline-5-carboxylate dehydrogenase: putA (NI40_007685).
(2) (S)-1-Pyrroline-5-carboxylate <=> L-Glutamate 5-semialdehyde. L-Glutamate 5-semialdehyde <=> (S)-1-Pyrroline-5-carboxylate + H2O (R03314). Non-enzymatic.
(3) L-Glutamate 5-semialdehyde <=> L-Glutamate. L-Glutamate 5-semialdehyde + NADP+ + H2O <=> L-Glutamate + NADPH + H+ (R13148, EC 1.2.1.88). Catalysed by RHH-type transcriptional regulator, proline utilization regulon repressor / proline dehydrogenase / delta 1-pyrroline-5-carboxylate dehydrogenase: putA.

[Reductive citrate cycle (Arnon-Buchanan cycle) (module M00173, partly present)]
(1) Acetyl-CoA <=> Pyruvate. Reaction R01196 (NI40_011970), as in the alternative to steps 1-3 of module M00307. Alternatively: Reaction R10866 (NI40_011970), as in the alternative to steps 1-3 of module M00307.
(2) Pyruvate <=> Phosphoenolpyruvate. ATP + Pyruvate + H2O <=> AMP + Phosphoenolpyruvate + Orthophosphate (R00199, EC 2.7.9.2). Catalysed by pyruvate, water dikinase: NI40_009395.
(3) Phosphoenolpyruvate <=> Oxaloacetate. Orthophosphate + Oxaloacetate <=> H2O + Phosphoenolpyruvate + CO2 (R00345, EC 4.1.1.31). Catalysed by phosphoenolpyruvate carboxylase: NI40_021635.
(4) Oxaloacetate <=> (S)-Malate. Reaction R00342 (NI40_019945), as in step 7 of module M00011.
(5) (S)-Malate <=> Fumarate. Reaction R01082 (NI40_009530, NI40_009815, NI40_014235, fumC), as in step 6 of module M00011.
(6) Fumarate <=> Succinate. Reaction R02164 (sdhA, sdhB, sdhC, sdhD, NI40_002095, NI40_002090, NI40_002085, NI40_002080), as in step 5 of module M00011.
(7) Succinate <=> Succinyl-CoA. Reaction R00405 (sucC), as in step 4 of module M00011.
(8) Succinyl-CoA <=> 2-Oxoglutarate. Reaction R01197.
(9) 2-Oxoglutarate <=> Isocitrate. Reaction R00267.
(10) Isocitrate <=> cis-Aconitate. Reaction R01900 (NI40_012635, NI40_003660), as in step 3 of module M00012.
(11) cis-Aconitate <=> Citrate. Reaction R01325 (NI40_012635, NI40_003660), as in step 2 of module M00012.
(12) Citrate <=> (3S)-Citryl-CoA. Reaction R01322.
(13) (3S)-Citryl-CoA <=> Oxaloacetate + Acetyl-CoA. Reaction R00354.

[Pentose phosphate pathway (Pentose phosphate cycle) (module M00004, partly present)]
(1) beta-D-Glucose 6-phosphate <=> D-Glucono-1,5-lactone 6-phosphate. Reaction R02736 or R10907.
(2) D-Glucono-1,5-lactone 6-phosphate <=> 6-Phospho-D-gluconate. Reaction R02035 (NI40_006230), as in step 2 of module M00008.
(3) 6-Phospho-D-gluconate <=> D-Ribulose 5-phosphate. 6-Phospho-D-gluconate + NADP+ <=> D-Ribulose 5-phosphate + CO2 + NADPH + H+ (R01528, EC 1.1.1.44). Catalysed by 6-phosphogluconate dehydrogenase: NI40_014510. Alternatively: 6-Phospho-D-gluconate + NAD+ <=> D-Ribulose 5-phosphate + CO2 + NADH + H+ (R10221, EC 1.1.1.343). Catalysed by 6-phosphogluconate dehydrogenase: NI40_014510.
(4) D-Ribulose 5-phosphate <=> D-Xylulose 5-phosphate. Reaction R01529.
(5) From the product of step 3: D-Ribulose 5-phosphate <=> D-Ribose 5-phosphate. D-Ribose 5-phosphate <=> D-Ribulose 5-phosphate (R01056, EC 5.3.1.6). Catalysed by ribose 5-phosphate isomerase A: NI40_018235.
(6) D-Ribose 5-phosphate + D-Xylulose 5-phosphate <=> Sedoheptulose 7-phosphate + D-Glyceraldehyde 3-phosphate. Reaction R01641.
(7) Sedoheptulose 7-phosphate + D-Glyceraldehyde 3-phosphate <=> D-Erythrose 4-phosphate + D-Fructose 6-phosphate (R08575, EC 2.2.1.2). Catalysed by transaldolase: NI40_003215.
(8) D-Erythrose 4-phosphate + D-Xylulose 5-phosphate <=> D-Fructose 6-phosphate + D-Glyceraldehyde 3-phosphate. Reaction R01067.
(9) D-Fructose 6-phosphate <=> alpha-D-Glucose 6-phosphate. Reaction R13199 (pgi), as in step 2 of module M00001.
(10) alpha-D-Glucose 6-phosphate <=> beta-D-Glucose 6-phosphate (R02739, EC 5.3.1.9). Catalysed by glucose-6-phosphate isomerase: pgi.

[Methylcitrate cycle (module M00982, partly present)]
(1) Oxaloacetate + Propanoyl-CoA <=> 2-Methylcitrate. Reaction R00931.
(2) 2-Methylcitrate <=> 2-Methyl-trans-aconitate. Reaction R11263.
(3) 2-Methyl-trans-aconitate <=> (Z)-But-2-ene-1,2,3-tricarboxylate. Reaction R11264.
(4) (Z)-But-2-ene-1,2,3-tricarboxylate <=> (2S,3R)-3-Hydroxybutane-1,2,3-tricarboxylate. (2S,3R)-3-Hydroxybutane-1,2,3-tricarboxylate <=> (Z)-But-2-ene-1,2,3-tricarboxylate + H2O (R04425, EC 4.2.1.99). Catalysed by aconitate hydratase 2 / 2-methylisocitrate dehydratase: NI40_003660.
(5) (2S,3R)-3-Hydroxybutane-1,2,3-tricarboxylate <=> Succinate. (2S,3R)-3-Hydroxybutane-1,2,3-tricarboxylate <=> Pyruvate + Succinate (R00409, EC 4.1.3.30). Catalysed by isocitrate/methylisocitrate lyase: NI40_001095.
(6) Succinate <=> Fumarate. Reaction R02164 (sdhA, sdhB, sdhC, sdhD, NI40_002095, NI40_002090, NI40_002085, NI40_002080), as in step 5 of module M00011.
(7) Fumarate <=> (S)-Malate. Reaction R01082 (NI40_009530, NI40_009815, NI40_014235, fumC), as in step 6 of module M00011.
(8) (S)-Malate <=> Oxaloacetate. Reaction R00342 (NI40_019945), as in step 7 of module M00011. Alternatively: Reaction R00361 (NI40_015360), as in step 7 of module M00011.

[Methionine biosynthesis, aspartate => homoserine => methionine (module M00017, partly present)]
(1) L-Aspartate <=> 4-Phospho-L-aspartate. Reaction R00480 (thrA, metL), as in step 1 of module M00016.
(2) 4-Phospho-L-aspartate <=> L-Aspartate 4-semialdehyde. Reaction R02291.
(3) L-Aspartate 4-semialdehyde <=> L-Homoserine. L-Homoserine + NAD+ <=> L-Aspartate 4-semialdehyde + NADH + H+ (R01773, EC 1.1.1.3). Catalysed by bifunctional aspartokinase / homoserine dehydrogenase 1: thrA; bifunctional aspartokinase / homoserine dehydrogenase 2: metL. Alternatively: L-Homoserine + NADP+ <=> L-Aspartate 4-semialdehyde + NADPH + H+ (R01775, EC 1.1.1.3). Catalysed by bifunctional aspartokinase / homoserine dehydrogenase 1: thrA; bifunctional aspartokinase / homoserine dehydrogenase 2: metL.
(4) L-Homoserine <=> O-Succinyl-L-homoserine. Reaction R01777.
(5) O-Succinyl-L-homoserine <=> L-Cystathionine. Reaction R03260.
(6) From the product of step 3: L-Homoserine <=> O-Phospho-L-homoserine. Reaction R01771.
(7) O-Phospho-L-homoserine <=> L-Cystathionine. Reaction R13363.
(8) L-Cystathionine <=> L-Homocysteine. L-Cystathionine + H2O <=> L-Homocysteine + Ammonia + Pyruvate (R01286, EC 4.4.1.13). Catalysed by cysteine-S-conjugate beta-lyase: NI40_018620; cysteine-S-conjugate beta-lyase: NI40_009790.
(9) L-Homocysteine <=> L-Methionine. 5-Methyltetrahydrofolate + L-Homocysteine <=> Tetrahydrofolate + L-Methionine (R00946, EC 2.1.1.13). Catalysed by 5-methyltetrahydrofolate--homocysteine methyltransferase: metH (NI40_001110).

[Pimeloyl-ACP biosynthesis, BioC-BioH pathway, malonyl-ACP => pimeloyl-ACP (module M00572, partly present)]
(1) Malonyl-[acyl-carrier protein] <=> Malonyl-[acp] methyl ester. Reaction R09543.
(2) Malonyl-[acp] methyl ester <=> 3-Ketoglutaryl-[acp] methyl ester. Malonyl-[acp] methyl ester + Malonyl-[acyl-carrier protein] <=> 3-Ketoglutaryl-[acp] methyl ester + CO2 + Acyl-carrier protein (R10115, EC 2.3.1.179). Catalysed by 3-oxoacyl-[acyl-carrier-protein] synthase II: NI40_020880.
(3) 3-Ketoglutaryl-[acp] methyl ester <=> 3-Hydroxyglutaryl-[acp] methyl ester. 3-Ketoglutaryl-[acp] methyl ester + NADPH + H+ <=> 3-Hydroxyglutaryl-[acp] methyl ester + NADP+ (R10116, EC 1.1.1.100). Catalysed by 3-oxoacyl-[acyl-carrier protein] reductase: NI40_005555, fabG.
(4) 3-Hydroxyglutaryl-[acp] methyl ester <=> Enoylglutaryl-[acp] methyl ester. Reaction R10117.
(5) Enoylglutaryl-[acp] methyl ester <=> Glutaryl-[acp] methyl ester. Reaction R10118.
(6) Glutaryl-[acp] methyl ester <=> 3-Ketopimeloyl-[acp] methyl ester. Glutaryl-[acp] methyl ester + Malonyl-[acyl-carrier protein] <=> 3-Ketopimeloyl-[acp] methyl ester + CO2 + Acyl-carrier protein (R10119, EC 2.3.1.179). Catalysed by 3-oxoacyl-[acyl-carrier-protein] synthase II: NI40_020880.
(7) 3-Ketopimeloyl-[acp] methyl ester <=> 3-Hydroxypimeloyl-[acp] methyl ester. 3-Ketopimeloyl-[acp] methyl ester + NADPH + H+ <=> 3-Hydroxypimeloyl-[acp] methyl ester + NADP+ (R10120, EC 1.1.1.100). Catalysed by 3-oxoacyl-[acyl-carrier protein] reductase: NI40_005555, fabG.
(8) 3-Hydroxypimeloyl-[acp] methyl ester <=> Enoylpimeloyl-[acp] methyl ester. Reaction R10121.
(9) Enoylpimeloyl-[acp] methyl ester <=> Pimeloyl-[acyl-carrier protein] methyl ester. Reaction R10122.
(10) Pimeloyl-[acyl-carrier protein] methyl ester <=> Pimeloyl-[acyl-carrier protein]. Pimeloyl-[acyl-carrier protein] methyl ester + H2O <=> Pimeloyl-[acyl-carrier protein] + Methanol (R09725, EC 3.1.1.85). Catalysed by pimeloyl-[acyl-carrier protein] methyl ester esterase: NI40_020680.

[Adenine ribonucleotide degradation, AMP => Urate (module M00958, partly present)]
(1) AMP <=> IMP. Reaction R00181.
(2) IMP <=> Inosine. IMP + H2O <=> Inosine + Orthophosphate (R01126, EC 3.1.3.5). Catalysed by 5'-nucleotidase: NI40_005880; 5'/3'-nucleotidase: surE (NI40_017600); 5'-nucleotidase / UDP-sugar diphosphatase: ushA (NI40_004925).
(3) From the substrate of step 1: AMP <=> Adenosine. AMP + H2O <=> Adenosine + Orthophosphate (R00183, EC 3.1.3.5). Catalysed by 5'-nucleotidase: NI40_005880; 5'/3'-nucleotidase: surE; 5'-nucleotidase / UDP-sugar diphosphatase: ushA.
(4) Adenosine <=> Inosine. Adenosine + H2O <=> Inosine + Ammonia (R01560, EC 3.5.4.4). Catalysed by adenosine deaminase: NI40_009785.
(5) Inosine <=> Hypoxanthine. Inosine + Orthophosphate <=> Hypoxanthine + alpha-D-Ribose 1-phosphate (R01863, EC 2.4.2.1). Catalysed by purine-nucleoside phosphorylase: deoD (NI40_003085).
(6) Hypoxanthine <=> Xanthine. Reaction R01768 or R01769.
(7) Xanthine <=> Urate. Reaction R02103 or R02107.

[C4-dicarboxylic acid cycle, phosphoenolpyruvate carboxykinase type (module M00170, partly present)]
(1) Phosphoenolpyruvate <=> Oxaloacetate. Reaction R00345 (NI40_021635), as in step 3 of module M00173.
(2) Oxaloacetate <=> L-Aspartate. L-Aspartate + 2-Oxoglutarate <=> Oxaloacetate + L-Glutamate (R00355, EC 2.6.1.1). Catalysed by aspartate aminotransferase: NI40_007210.
(3) L-Aspartate <=> Oxaloacetate. Reaction R00355 (NI40_007210), as in step 2 of module M00170.
(4) Oxaloacetate <=> Phosphoenolpyruvate. ATP + Oxaloacetate <=> ADP + Phosphoenolpyruvate + CO2 (R00341, EC 4.1.1.49). Catalysed by phosphoenolpyruvate carboxykinase (ATP): NI40_020635.

[Fatty acid biosynthesis, initiation (module M00082, partly present)]
(1) Acetyl-CoA <=> Malonyl-CoA. ATP + Acetyl-CoA + HCO3- <=> ADP + Orthophosphate + Malonyl-CoA (R00742, EC 6.4.1.2). Catalysed by acetyl-CoA carboxylase, biotin carboxylase subunit: NI40_020060; acetyl-CoA carboxylase carboxyl transferase subunit alpha: NI40_003945; acetyl-CoA carboxylase carboxyl transferase subunit beta: NI40_015750; acetyl-CoA carboxylase biotin carboxyl carrier protein: NI40_020055.
(2) Malonyl-CoA <=> Malonyl-[acyl-carrier protein]. Reaction R01626.
(3) From the substrate of step 1: Acetyl-CoA <=> Acetyl-[acyl-carrier protein]. Reaction R01624.
(4) Acetyl-[acyl-carrier protein] + Malonyl-[acyl-carrier protein] <=> Acetoacetyl-[acp]. Reaction R04355 (NI40_020880), as in step 1 of module M00083.
  Alternative to steps 3-4: Acetyl-CoA + Malonyl-[acyl-carrier protein] <=> Acetoacetyl-[acp]. Acetyl-CoA + Malonyl-[acyl-carrier protein] <=> Acetoacetyl-[acp] + CoA + CO2 (R10707, EC 2.3.1.180). Catalysed by 3-oxoacyl-[acyl-carrier-protein] synthase III: NI40_008425; acetoacetyl-[acyl-carrier protein] synthase: NI40_002310.

[Serine biosynthesis, glycerate-3P => serine (module M00020, partly present)]
(1) 3-Phospho-D-glycerate <=> 3-Phosphonooxypyruvate. Reaction R01513.
(2) 3-Phosphonooxypyruvate <=> O-Phospho-L-serine. O-Phospho-L-serine + 2-Oxoglutarate <=> 3-Phosphonooxypyruvate + L-Glutamate (R04173, EC 2.6.1.52). Catalysed by phosphoserine aminotransferase: NI40_007110.
(3) O-Phospho-L-serine <=> L-Serine. O-Phospho-L-serine + H2O <=> L-Serine + Orthophosphate (R00582, EC 3.1.3.3). Catalysed by phosphoserine phosphatase: serB (NI40_003100).

[C10-C20 isoprenoid biosynthesis, bacteria (module M00364, partly present)]
(1) Dimethylallyl diphosphate + Isopentenyl diphosphate <=> Geranyl diphosphate. Dimethylallyl diphosphate + Isopentenyl diphosphate <=> Diphosphate + Geranyl diphosphate (R01658, EC 2.5.1.1). Catalysed by farnesyl diphosphate synthase: NI40_004580.
(2) Geranyl diphosphate + Isopentenyl diphosphate <=> trans,trans-Farnesyl diphosphate. Geranyl diphosphate + Isopentenyl diphosphate <=> Diphosphate + trans,trans-Farnesyl diphosphate (R02003, EC 2.5.1.10). Catalysed by farnesyl diphosphate synthase: NI40_004580.
(3) trans,trans-Farnesyl diphosphate + Isopentenyl diphosphate <=> Geranylgeranyl diphosphate. Reaction R02061.

[Guanine ribonucleotide biosynthesis, IMP => GDP,GTP (module M00050, partly present)]
(1) IMP <=> Xanthosine 5'-phosphate. IMP + NAD+ + H2O <=> Xanthosine 5'-phosphate + NADH + H+ (R01130, EC 1.1.1.205). Catalysed by IMP dehydrogenase: NI40_016410.
(2) Xanthosine 5'-phosphate <=> GMP. Reaction R01230 or R01231.
(3) GMP <=> GDP. ATP + GMP <=> ADP + GDP (R00332, EC 2.7.4.8). Catalysed by guanylate kinase: gmk (NI40_000420).
(4) GDP <=> GTP. Reaction R00330.

[Guanine ribonucleotide degradation, GMP => Urate (module M00959, partly present)]
(1) GMP <=> Guanosine. GMP + H2O <=> Guanosine + Orthophosphate (R01227, EC 3.1.3.5). Catalysed by 5'-nucleotidase: NI40_005880; 5'/3'-nucleotidase: surE; 5'-nucleotidase / UDP-sugar diphosphatase: ushA.
(2) Guanosine <=> Guanine. Guanosine + Orthophosphate <=> Guanine + alpha-D-Ribose 1-phosphate (R02147, EC 2.4.2.1). Catalysed by purine-nucleoside phosphorylase: deoD.
(3) Guanine <=> Xanthine. Reaction R01676.
(4) Xanthine <=> Urate. Reaction R02103 or R02107.

[Further reactions]
  3-Oxopropanoate <=> 3-Hydroxypropanoate. 3-Hydroxypropanoate + NADP+ <=> 3-Oxopropanoate + NADPH + H+ (R09289, EC 1.1.1.-). Catalysed by 3-hydroxy acid dehydrogenase / malonic semialdehyde reductase: NI40_010340.
  3-Hydroxypropionyl-CoA <=> Propenoyl-CoA. 3-Hydroxypropionyl-CoA <=> Propenoyl-CoA + H2O (R03045, EC 4.2.1.17). Catalysed by enoyl-CoA hydratase: NI40_010455; 3-hydroxyacyl-CoA dehydrogenase / enoyl-CoA hydratase / 3-hydroxybutyryl-CoA epimerase: fadJ; 3-hydroxyacyl-CoA dehydrogenase / enoyl-CoA hydratase / 3-hydroxybutyryl-CoA epimerase / enoyl-CoA isomerase: fadB.
  Propenoyl-CoA <=> Propanoyl-CoA. Propanoyl-CoA + NADP+ <=> Propenoyl-CoA + NADPH + H+ (R00919, EC 1.3.1.-). Catalysed by acrylyl-CoA reductase (NADPH): NI40_020035.
  Acetaldehyde <=> Acetyl-CoA. Acetaldehyde + CoA + NAD+ <=> Acetyl-CoA + NADH + H+ (R00228, EC 1.2.1.10). Catalysed by acetaldehyde dehydrogenase / alcohol dehydrogenase: NI40_012850.
  3-Oxo-OPC8-CoA <=> OPC6-CoA. OPC6-CoA + Acetyl-CoA <=> CoA + 3-Oxo-OPC8-CoA (R07891, EC 2.3.1.16). Catalysed by acetyl-CoA acyltransferase: fadI, fadA.
  3-Oxo-OPC6-CoA <=> OPC4-CoA. OPC4-CoA + Acetyl-CoA <=> CoA + 3-Oxo-OPC6-CoA (R07895, EC 2.3.1.16). Catalysed by acetyl-CoA acyltransferase: fadI, fadA.
  3-Oxo-OPC4-CoA <=> (+)-7-Isojasmonic acid CoA. (+)-7-Isojasmonic acid CoA + Acetyl-CoA <=> CoA + 3-Oxo-OPC4-CoA (R07899, EC 2.3.1.16). Catalysed by acetyl-CoA acyltransferase: fadI, fadA.
  2-Oxoglutarate <=> L-Glutamate. L-Glutamate + NADP+ + H2O <=> 2-Oxoglutarate + Ammonia + NADPH + H+ (R00248, EC 1.4.1.13, 1.4.1.4). Catalysed by glutamate dehydrogenase (NADP+): NI40_009065; glutamate synthase (NADPH) large chain: gltB (NI40_019895); glutamate synthase (NADPH) small chain: NI40_019900.
  D-Erythrose 4-phosphate + Glycerone phosphate <=> Sedoheptulose 1,7-bisphosphate. Sedoheptulose 1,7-bisphosphate <=> Glycerone phosphate + D-Erythrose 4-phosphate (R01829, EC 4.1.2.13). Catalysed by fructose-bisphosphate aldolase, class II: NI40_001725, NI40_018260.
  5-Methylthio-D-ribose <=> S-Methyl-5-thio-D-ribose 1-phosphate. ATP + 5-Methylthio-D-ribose <=> ADP + S-Methyl-5-thio-D-ribose 1-phosphate (R04143, EC 2.7.1.100). Catalysed by 5-methylthioribose kinase: NI40_005585.
  2,3-Diketo-5-methylthiopentyl-1-phosphate <=> 1,2-Dihydroxy-5-(methylthio)pent-1-en-3-one. 2,3-Diketo-5-methylthiopentyl-1-phosphate + H2O <=> 1,2-Dihydroxy-5-(methylthio)pent-1-en-3-one + Orthophosphate (R07395, EC 3.1.3.77). Catalysed by enolase-phosphatase E1: NI40_005615.
  4-Methylthio-2-oxobutanoic acid <=> L-Methionine. 4-Methylthio-2-oxobutanoic acid + L-Glutamate <=> L-Methionine + 2-Oxoglutarate (R07396, EC 2.6.1.57). Catalysed by aromatic-amino-acid transaminase: NI40_001475.
  5'-Phosphoribosylglycinamide <=> 5'-Phosphoribosyl-N-formylglycinamide. 10-Formyltetrahydrofolate + 5'-Phosphoribosylglycinamide <=> Tetrahydrofolate + 5'-Phosphoribosyl-N-formylglycinamide (R04325, EC 2.1.2.2). Catalysed by phosphoribosylglycinamide formyltransferase 1: purN (NI40_016295).
  5-Carboxyamino-1-(5-phospho-D-ribosyl)imidazole <=> 1-(5-Phospho-D-ribosyl)-5-amino-4-imidazolecarboxylate (R07405, EC 5.4.99.18). Catalysed by 5-(carboxyamino)imidazole ribonucleotide mutase: purE (NI40_005015).
  1-(5'-Phosphoribosyl)-5-amino-4-imidazolecarboxamide <=> 1-(5'-Phosphoribosyl)-5-formamido-4-imidazolecarboxamide. 10-Formyltetrahydrofolate + 1-(5'-Phosphoribosyl)-5-amino-4-imidazolecarboxamide <=> Tetrahydrofolate + 1-(5'-Phosphoribosyl)-5-formamido-4-imidazolecarboxamide (R04560, EC 2.1.2.3). Catalysed by phosphoribosylaminoimidazolecarboxamide formyltransferase / IMP cyclohydrolase: purH (NI40_001065).
  1-(5'-Phosphoribosyl)-5-formamido-4-imidazolecarboxamide <=> IMP. IMP + H2O <=> 1-(5'-Phosphoribosyl)-5-formamido-4-imidazolecarboxamide (R01127, EC 3.5.4.10). Catalysed by phosphoribosylaminoimidazolecarboxamide formyltransferase / IMP cyclohydrolase: purH.
  Pyruvate <=> (S)-2-Acetolactate. (S)-2-Acetolactate + CO2 <=> 2 Pyruvate (R00226, EC 2.2.1.6). Catalysed by acetolactate synthase I/III small subunit: NI40_000140, ilvH; acetolactate synthase II small subunit: ilvM.
  Isochorismate <=> 2-Succinyl-5-enolpyruvyl-6-hydroxy-3-cyclohexene-1-carboxylate. Isochorismate + 2-Oxoglutarate <=> 2-Succinyl-5-enolpyruvyl-6-hydroxy-3-cyclohexene-1-carboxylate + CO2 (R08165, EC 2.2.1.9). Catalysed by 2-succinyl-5-enolpyruvyl-6-hydroxy-3-cyclohexene-1-carboxylate synthase: NI40_015495.
  2-Succinylbenzoyl-CoA <=> 1,4-Dihydroxy-2-naphthoyl-CoA. 2-Succinylbenzoyl-CoA <=> 1,4-Dihydroxy-2-naphthoyl-CoA + H2O (R07263, EC 4.1.3.36). Catalysed by naphthoate synthase: NI40_015485.
  1,4-Dihydroxy-2-naphthoyl-CoA <=> 1,4-Dihydroxy-2-naphthoate. 1,4-Dihydroxy-2-naphthoyl-CoA + H2O <=> 1,4-Dihydroxy-2-naphthoate + CoA (R07262, EC 3.1.2.28). Catalysed by 1,4-dihydroxy-2-naphthoyl-CoA hydrolase: NI40_009420.
  2-Oxoadipate <=> (R)-2-Hydroxyglutarate. 2-Oxoadipate + Oxygen <=> (R)-2-Hydroxyglutarate + CO2 (R13011, EC 1.13.11.93). Catalysed by 2-oxoadipate dioxygenase/decarboxylase: NI40_010955.
  Glycine <=> L-Serine. 5,10-Methylenetetrahydrofolate + Glycine + H2O <=> Tetrahydrofolate + L-Serine (R00945, EC 2.1.2.1). Catalysed by glycine hydroxymethyltransferase: NI40_016595.
  Hydroxypyruvate <=> D-Glycerate. D-Glycerate + NAD+ <=> Hydroxypyruvate + NADH + H+ (R01388, EC 1.1.1.81). Catalysed by glyoxylate/hydroxypyruvate/2-ketogluconate reductase: NI40_000820; glyoxylate/hydroxypyruvate reductase: ghrA (NI40_007760).
